One subsystem of Model Exported from COBRA Toolbox (ashi198/GSMM_internship), a genome-scale metabolic model of an organism or community that the file does not name: 4 reactions and 3 genes.
The model file names no subsystems; reactions are grouped by the subsystem or pathway that their identifiers have in BiGG, VMH, KEGG or MetaCyc, so a group may be only a fragment of its pathway.

- 4-Coumarate <-> CO2 + 4-Hydroxystyrene in the unknownCompartment1. phenylacrylic acid decarboxylase, encoded by COBRAProtein742. Included by getKEGGModelForOrganism (using HMMs)
- Caffeate -> CO2 + 3,4-Dihydroxystyrene in the unknownCompartment1. rxn02415, encoded by COBRAProtein742. Included by getKEGGModelForOrganism (using HMMs)
- H2O + cis-beta-D-Glucosyl-2-hydroxycinnamate <-> D-Glucose + cis-2-Hydroxycinnamate in the unknownCompartment1. beta-D-Glucosyl-2-coumarinate glucohydrolase, encoded by COBRAProtein396. Included by getKEGGModelForOrganism (using HMMs)
- ATP + CoA + Caffeate <-> Diphosphate + AMP + Caffeoyl-CoA in the unknownCompartment1. Caffeate:CoA ligase (AMP-forming);, encoded by COBRAProtein138.

Genes: COBRAProtein742, COBRAProtein396, COBRAProtein138

Subsystem: Phenylpropanoid biosynthesis